One subsystem of 1080_or_mb1_mdr_rdr_dp_mb2_lib_bz_fix (JorgeAEP/JorgeEspejel_MasterThesis), a genome-scale metabolic model of an organism or community that the file does not name: 6 reactions and 1 gene.
The model file names no subsystems; reactions are grouped by the subsystem or pathway that their identifiers have in BiGG, VMH, KEGG or MetaCyc, so a group may be only a fragment of its pathway.

- H2O + NADH → (R)-NADHX in the cytosol. NADH hydratase, spontaneous (no gene).
- Adenosine 5'-(3-{5-[(2S)-5-carbamoyl-2-hydroxy-3,4-dihydropyridin-1-yl]-5-deoxy-?-D-ribofuranosyl} dihydrogen diphosphate) ⇌ (R)-NADHX in the cytosol. NADHX epimerase, encoded by NOCFIE_04359.
- ADP + Adenosine 5'-(3-{5-[(2S)-5-carbamoyl-2-hydroxy-3,4-dihydropyridin-1-yl]-5-deoxy-?-D-ribofuranosyl} dihydrogen diphosphate) → AMP + H+ + NADH + Phosphate in the cytosol. NADHX dehydratase, encoded by NOCFIE_04359.
- H2O + NADPH → (R)-NADPHX in the cytosol. NADPH hydratase, spontaneous (no gene).
- (R)-NADPHX ⇌ (S)-NADPHX in the cytosol. NADPHX epimerase, encoded by NOCFIE_04359.
- ADP + (S)-NADPHX → AMP + H+ + NADPH + Phosphate in the cytosol. NADPHX dehydratase, encoded by NOCFIE_04359.

Subsystem: Metabolite Repair